One subsystem of Path2Models BMID000000141822, a genome-scale metabolic model of Delftia acidovorans (strain DSM 14801 / SPH-1): 61 reactions and 107 genes.
The model assigns no subsystems; reactions are grouped by the KEGG pathway of their KEGG reaction, so a group may be only a fragment of its pathway. Arrows are two-way because the pipeline did not curate directions.

- H(+) + L-glutamine zwitterion + ADP + phosphate <-> NH4(+) + ATP + L-glutamate in the intracellular. L-Glutamate:ammonia ligase (ADP-forming) (EC 6.3.1.2), encoded by glnA [Daci_5002] or DACI_RS02865 [Daci_0564] or MetaCyc_GHK3_5077_MONOMER.
- H2O + NAD(+) + L-glutamate <-> H(+) + NADH(2-) + NH4(+) + 2-oxoglutarate in the intracellular. L-glutamate:NAD+ oxidoreductase (deaminating) (EC 1.4.1.2, 1.4.1.3, 1.4.1.4), encoded by DACI_RS01060 [Daci_0211] or gdhA [Daci_5140] or DACI_RS14340 [Daci_2861] or gltD [Daci_5557] or DACI_RS28115 [Daci_5558] or DACI_RS29165 [Daci_5769].
- H2O + NADP(+) + L-glutamate <-> H(+) + NH4(+) + 2-oxoglutarate + NADPH in the intracellular. L-Glutamate:NADP+ oxidoreductase (deaminating) (EC 1.4.1.13, 1.4.1.2, 1.4.1.3, 1.4.1.4), encoded by DACI_RS01060 [Daci_0211] or gdhA [Daci_5140] or DACI_RS14340 [Daci_2861] or gltD [Daci_5557] or DACI_RS28115 [Daci_5558] or DACI_RS29165 [Daci_5769] or MetaCyc_GHK3_2902_MONOMER or MetaCyc_GHK3_5641_MONOMER or MetaCyc_GHK3_5215_MONOMER.
- 2-oxoglutarate + N(2)-acetyl-L-ornithine zwitterion <-> 2-acetamido-5-oxopentanoate + L-glutamate in the intracellular. N2-Acetyl-L-ornithine:2-oxoglutarate aminotransferase (EC 2.6.1.11), encoded by DACI_RS10905 [Daci_2179] or DACI_RS18645 [Daci_3708] or MetaCyc_GHK3_2205_MONOMER or MetaCyc_GHK3_3755_MONOMER.
- H(+) + N-acetyl-L-gamma-glutamyl phosphate(3-) + NADPH <-> 2-acetamido-5-oxopentanoate + NADP(+) + phosphate in the intracellular. N-acetyl-L-glutamate-5-semialdehyde:NADP+ 5-oxidoreductase (phosphrylating) (EC 1.2.1.38), encoded by argC [Daci_0870] or argC [Daci_4308] or MetaCyc_GHK3_888_MONOMER or MetaCyc_GHK3_4360_MONOMER.
- 2 H2O + (S)-1-pyrroline-5-carboxylate + NADP(+) <-> H(+) + NADPH + L-glutamate in the intracellular. (S)-1-pyrroline-5-carboxylate:NADP+ oxidoreductase (EC 1.5.1.12), encoded by putA [Daci_5941] or MetaCyc_GHK3_6025_MONOMER.
- H2O + L-glutamine zwitterion <-> NH4(+) + L-glutamate in the intracellular. L-Glutamine amidohydrolase (EC 1.4.1.13, 1.4.7.1, 3.5.1.2, 3.5.1.38, 4.3.3.6, 6.3.5.4, 6.3.5.5), encoded by DACI_RS02865 [Daci_0564] or glnA [Daci_5002] or MetaCyc_GHK3_1092_MONOMER or MetaCyc_GHK3_1115_MONOMER or MetaCyc_GHK3_2902_MONOMER or MetaCyc_GHK3_3121_MONOMER or MetaCyc_GHK3_5002_MONOMER or MetaCyc_GHK3_5003_MONOMER or MetaCyc_GHK3_5641_MONOMER or MetaCyc_GHK3_5810_MONOMER or MetaCyc_GHK3_6054_MONOMER or MetaCyc_GHK3_5642_MONOMER or MetaCyc_GHK3_571_MONOMER.
- 2 H2O + (S)-1-pyrroline-5-carboxylate + NAD(+) <-> H(+) + NADH(2-) + L-glutamate in the intracellular. (S)-1-pyrroline-5-carboxylate:NAD+ oxidoreductase (EC 1.5.1.-, 1.5.1.12), encoded by putA [Daci_5941].
- H(+) + CoA + N-acetyl-L-glutamate(2-) <-> acetyl-CoA(4-) + L-glutamate in the intracellular. acetyl-CoA:L-glutamate N-acetyltransferase (EC 2.1.4.1, 2.3.1.1), encoded by argA [Daci_4573] or argJ [Daci_5496] or MetaCyc_GHK3_4625_MONOMER or MetaCyc_GHK3_5579_MONOMER.
- H(+) + N-acetylputrescinium + CoA <-> putrescine + acetyl-CoA(4-) in the intracellular. acetyl-CoA:putrescine N-acetyltransferase (EC 2.3.1.57), encoded by speG [Daci_2859].
- H(+) + spermidine(3+) + 5'-S-methyl-5'-thioadenosine <-> putrescine + S-adenosylmethioninaminium in the intracellular. S-adenosylmethioninamine:putrescine 3-aminopropyltransferase (EC 2.5.1.16), encoded by speE [Daci_0744] or DACI_RS24165 [Daci_4785] or MetaCyc_GHK3_762_MONOMER or MetaCyc_GHK3_4852_MONOMER.
- H(+) + 5'-S-methyl-5'-thioadenosine + spermine(4+) <-> spermidine(3+) + S-adenosylmethioninaminium in the intracellular. S-adenosylmethioninamine:spermidine 3-aminopropyltransferase (EC 2.5.1.16, 2.5.1.22), encoded by speE [Daci_0744] or DACI_RS24165 [Daci_4785].
- H(+) + S-adenosyl-L-methionine <-> CO(2) + S-adenosylmethioninaminium in the intracellular. S-adenosyl-L-methionine carboxy-lyase [(5-deoxy-5-adenosyl)(3-aminopropyl)methylsulfonium-forming] (EC 4.1.1.50), encoded by MetaCyc_GHK3_762_MONOMER.
- 2 H(+) + urea + H2O <-> CO(2) + 2 NH4(+) in the intracellular. Urea amidohydrolase (EC 3.5.1.5), encoded by ureC [Daci_1182] or DACI_RS05995 [Daci_1183] or DACI_RS06005 [Daci_1185] or MetaCyc_GHK3_1201_MONOMER or MetaCyc_GHK3_1202_MONOMER or MetaCyc_GHK3_1204_MONOMER.
- CO(2) + succinate(2-) + trans-4-hydroxy-L-proline zwitterion <-> L-proline + 2-oxoglutarate + dioxygen in the intracellular. L-Proline,2-oxoglutarate:oxygen oxidoreductase (4-hydroxylating) (EC 1.14.11.-, 1.14.11.2, 1.14.11.29), encoded by DACI_RS26710 [Daci_5284].
- 2-oxoglutarate + 4-hydroxy-L-glutamate(1-) <-> L-glutamate + D-4-hydroxy-2-oxoglutarate in the intracellular. L-erythro-4-hydroxyglutamate:2-oxoglutarate aminotransferase (EC 2.6.1.1, 2.6.1.23), encoded by DACI_RS29165 [Daci_5769].
- pyruvate + glyoxylate <-> D-4-hydroxy-2-oxoglutarate in the intracellular. D-4-Hydroxy-2-oxoglutarate glyoxylate-lyase (EC 4.1.1.3, 4.1.2.14, 4.1.3.16), encoded by DACI_RS18925 [Daci_3766].
- 4-hydroxy-L-glutamate(1-) + oxaloacetate <-> D-4-hydroxy-2-oxoglutarate + D-aspartate(1-) in the intracellular. D-Aspartate:2-oxoglutarate aminotransferase (EC 2.6.1.21), encoded by DACI_RS29165 [Daci_5769].
- L-ornithinium(1+) + N-acetyl-L-glutamate(2-) <-> N(2)-acetyl-L-ornithine zwitterion + L-glutamate in the intracellular. N2-Acetyl-L-ornithine:L-glutamate N-acetyltransferase (EC 2.3.1.35), encoded by argJ [Daci_5496] or argE [Daci_0239] or MetaCyc_GHK3_4625_MONOMER.
- H2O + N(2)-acetyl-L-ornithine zwitterion <-> L-ornithinium(1+) + acetate in the intracellular. N2-Acetyl-L-ornithine amidohydrolase (EC 3.5.1.14, 3.5.1.16), encoded by argE [Daci_0239] or argJ [Daci_5496] or MetaCyc_GHK3_239_MONOMER.
- H2O + L-argininium(1+) <-> L-ornithinium(1+) + urea in the intracellular. L-Arginine amidinohydrolase (EC 3.5.3.1), encoded by rocF [Daci_0681] or MetaCyc_GHK3_699_MONOMER.
- L-ornithinium(1+) <-> L-proline + NH4(+) in the intracellular. L-ornithine ammonia-lyase (cyclizing; L-proline-forming) (EC 4.3.1.12), encoded by DACI_RS03480 [Daci_0682] or DACI_RS10770 [Daci_2152] or MetaCyc_GHK3_2178_MONOMER or MetaCyc_GHK3_700_MONOMER.
- H2O + 4-guanidiniumylbutanamide(1+) <-> 4-guanidinobutanoic acid zwitterion + NH4(+) in the intracellular. 4-Guanidinobutanamide amidohydrolase (EC 3.5.1.4), encoded by DACI_RS14175 [Daci_2827] or DACI_RS18325 [Daci_3641] or DACI_RS26830 [Daci_5308] or MetaCyc_GHK3_1463_MONOMER or MetaCyc_GHK3_2867_MONOMER or MetaCyc_GHK3_5384_MONOMER or MetaCyc_GHK3_5524_MONOMER or MetaCyc_GHK3_184_MONOMER.
- H(+) + creatinine + H2O <-> NH4(+) + N-methylhydantoin in the intracellular. Creatinine iminohydrolase (EC 3.5.4.1, 3.5.4.21), encoded by DACI_RS25255 [Daci_4995].
- 2 H(+) + N-carbamoylsarcosinate + ADP + phosphate <-> N-methylhydantoin + 2 H2O + ATP in the intracellular. N-Methylimidazolidine-2,4-dione amidohydrolase (ATP-hydrolysing) (EC 3.5.2.14), encoded by DACI_RS28480 [Daci_5631] or DACI_RS28485 [Daci_5632].
- 3 H(+) + urea-1-carboxylate + H2O <-> 2 CO(2) + 2 NH4(+) in the intracellular. urea-1-carboxylate amidohydrolase (EC 3.5.1.54), encoded by MetaCyc_GHK3_8_MONOMER or MetaCyc_GHK3_5811_MONOMER or MetaCyc_GHK3_9_MONOMER.
- H(+) + L-argininium(1+) <-> CO(2) + agmatinium(2+) in the intracellular. L-arginine carboxy-lyase (agmatine-forming) (EC 4.1.1.19), encoded by DACI_RS14890 [Daci_2964] or MetaCyc_GHK3_3012_MONOMER.
- H2O + agmatinium(2+) <-> urea + putrescine in the intracellular. Agmatine amidinohydrolase (EC 3.5.3.11), encoded by speB [Daci_5122] or MetaCyc_GHK3_5197_MONOMER.
- putrescine + acetate <-> N-acetylputrescinium + H2O in the intracellular. N-Acetylputrescine acetylhydrolase (EC 3.5.1.62), encoded by speG [Daci_2859].
- H2O + creatine zwitterion <-> urea + sarcosine in the intracellular. Creatine amidinohydrolase (EC 3.5.3.3), no gene assigned.
- 2 H(+) + N(2)-(3-carboxylatopropionyl)-L-arginine(1-) + 2 H2O <-> N(2)-succinyl-L-ornithinate(1-) + CO(2) + 2 NH4(+) in the intracellular. N2-succinyl-L-arginine iminohydrolase (decarboxylating) (EC 2.6.1.69, 3.5.3.23), no gene assigned.
- 3 H(+) + carbamoyl phosphate(2-) + 2 ADP + phosphate <-> CO(2) + NH4(+) + H2O + 2 ATP in the intracellular. Carbon-dioxide:ammonia ligase (ADP-forming,carbamate-phosphorylating) (EC 6.3.4.16), encoded by MetaCyc_GHK3_1092_MONOMER or MetaCyc_GHK3_1115_MONOMER or MetaCyc_GHK3_5002_MONOMER or MetaCyc_GHK3_5003_MONOMER or MetaCyc_GHK3_5810_MONOMER or MetaCyc_GHK3_6054_MONOMER.
- 2 H(+) + carbamoyl phosphate(2-) + ADP <-> CO(2) + NH4(+) + ATP in the intracellular. ATP:carbamate phosphotransferase (EC 2.7.2.2), no gene assigned.
- N(2)-succinyl-L-ornithinate(1-) + 2-oxoglutarate <-> N-succinyl-L-glutamic 5-semialdehyde(2-) + L-glutamate in the intracellular. N2-succinyl-L-ornithine:2-oxoglutarate 5-aminotransferase (EC 2.6.1.81), no gene assigned.
- H2O + L-glutamic 5-semialdehyde zwitterion + NAD(+) <-> 2 H(+) + NADH(2-) + L-glutamate in the intracellular. L-Glutamate 5-semialdehyde:NAD+ oxidoreductase (EC 1.5.1.12), encoded by putA [Daci_5941].
- ATP + L-glutamate <-> L-gamma-glutamyl phosphate(2-) + ADP in the intracellular. ATP:L-glutamate 5-phosphotransferase (EC 2.7.2.11), encoded by proB [Daci_5483] or MetaCyc_GHK3_5565_MONOMER.
- H(+) + L-gamma-glutamyl phosphate(2-) + NADPH <-> L-glutamic 5-semialdehyde zwitterion + NADP(+) + phosphate in the intracellular. L-glutamate-5-semialdehyde:NADP+ 5-oxidoreductase (phosphorylating) (EC 1.2.1.41), encoded by DACI_RS30355 [Daci_6000] or MetaCyc_GHK3_6094_MONOMER.
- H(+) + H2O + (S)-1-pyrroline-5-carboxylate <-> L-glutamic 5-semialdehyde zwitterion in the intracellular. R03314, no gene assigned.
- 2 H(+) + (S)-1-pyrroline-5-carboxylate + NADPH <-> L-proline + NADP(+) in the intracellular. L-Proline:NADP+ 5-oxidoreductase (EC 1.5.1.2), encoded by proC [Daci_1017] or putA [Daci_5941] or MetaCyc_GHK3_1035_MONOMER.
- H(+) + H(+) + NADPH + 1-pyrroline-3-hydroxy-5-carboxylate <-> NADP(+) + trans-4-hydroxy-L-proline zwitterion in the intracellular. trans-4-Hydroxy-L-proline:NADP+ 5-oxidoreductase (EC 1.5.1.12, 1.5.1.2), encoded by proC [Daci_1017].
- H(+) + H(+) + NADH(2-) + 1-pyrroline-3-hydroxy-5-carboxylate <-> NAD(+) + trans-4-hydroxy-L-proline zwitterion in the intracellular. trans-4-Hydroxy-L-proline:NAD+ 5-oxidoreductase (EC 1.5.1.12, 1.5.1.2), encoded by proC [Daci_1017].
- H(+) + FADH2 + 1-pyrroline-3-hydroxy-5-carboxylate <-> trans-4-hydroxy-L-proline zwitterion + FAD in the intracellular. trans-4-Hydroxy-L-proline:(acceptor) oxidoreductase (EC 1.5.-.-, 1.5.1.12, 1.5.99.8), encoded by proC [Daci_1017].
- H(+) + H(+) + NADH(2-) + (S)-1-pyrroline-5-carboxylate <-> L-proline + NAD(+) in the intracellular. L-Proline:NAD+ 5-oxidoreductase (EC 1.5.1.2, 1.5.99.8), encoded by proC [Daci_1017] or putA [Daci_5941].
- 2 H2O + NAD(+) + 1-pyrroline-3-hydroxy-5-carboxylate <-> H(+) + NADH(2-) + 4-hydroxy-L-glutamate(1-) in the intracellular. L-1-Pyrroline-3-hydroxy-5-carboxylate:NAD+ oxidoreductase (EC 1.5.1.-, 1.5.1.12), encoded by putA [Daci_5941] or MetaCyc_GHK3_6025_MONOMER.
- 2 H2O + NADP(+) + 1-pyrroline-3-hydroxy-5-carboxylate <-> H(+) + 4-hydroxy-L-glutamate(1-) + NADPH in the intracellular. L-1-Pyrroline-3-hydroxy-5-carboxylate:NADP+ oxidoreductase (EC 1.5.1.12), encoded by putA [Daci_5941].
- H2O + L-4-hydroxyglutamate semialdehyde + NAD(+) <-> 2 H(+) + NADH(2-) + 4-hydroxy-L-glutamate(1-) in the intracellular. L-erythro-4-Hydroxyglutamate:NAD+ oxidoreductase (EC 1.5.1.12, 1.5.99.8), encoded by putA [Daci_5941].
- H2O + 4-ammoniobutanal + NAD(+) <-> 2 H(+) + NADH(2-) + 4-aminobutanoate in the intracellular. 4-aminobutanal:NAD+ 1-oxidoreductase (EC 1.2.1.-, 1.2.1.19, 1.2.1.3), encoded by DACI_RS01235 [Daci_0247] or DACI_RS01670 [Daci_0333] or DACI_RS24665 [Daci_4882] or exaC [Daci_5650].
- H2O + 4-ammoniobutanal + NADP(+) <-> 2 H(+) + 4-aminobutanoate + NADPH in the intracellular. 4-Aminobutyraldehyde:NAD+ oxidoreductase (EC 1.2.1.3), encoded by DACI_RS01235 [Daci_0247] or DACI_RS01670 [Daci_0333] or DACI_RS24665 [Daci_4882] or exaC [Daci_5650].
- 2 H(+) + NADH(2-) + 4-acetamidobutanoate <-> 4-acetamidobutanal + H2O + NAD(+) in the intracellular. N4-Acetylaminobutanal:NAD+ oxidoreductase (EC 1.2.1.3), encoded by DACI_RS01235 [Daci_0247] or DACI_RS01670 [Daci_0333] or DACI_RS24665 [Daci_4882] or exaC [Daci_5650] or MetaCyc_GHK3_247_MONOMER or MetaCyc_GHK3_293_MONOMER or MetaCyc_GHK3_334_MONOMER or MetaCyc_GHK3_978_MONOMER or MetaCyc_GHK3_4952_MONOMER or MetaCyc_GHK3_5169_MONOMER or MetaCyc_GHK3_5281_MONOMER or MetaCyc_GHK3_5734_MONOMER or MetaCyc_GHK3_5801_MONOMER or MetaCyc_GHK3_3399_MONOMER.
- 2 H(+) + NADH(2-) + N-(3-carboxylatopropanoyl)-L-glutamate(3-) <-> N-succinyl-L-glutamic 5-semialdehyde(2-) + H2O + NAD(+) in the intracellular. N-succinyl-L-glutamate 5-semialdehyde:NAD+ oxidoreductase (EC 1.2.1.71), encoded by MetaCyc_GHK3_247_MONOMER or MetaCyc_GHK3_293_MONOMER or MetaCyc_GHK3_334_MONOMER or MetaCyc_GHK3_978_MONOMER or MetaCyc_GHK3_4952_MONOMER or MetaCyc_GHK3_5169_MONOMER or MetaCyc_GHK3_5281_MONOMER or MetaCyc_GHK3_5734_MONOMER or MetaCyc_GHK3_5801_MONOMER.
- H(+) + AH2 + (S)-1-pyrroline-5-carboxylate <-> L-proline + an oxidized electron acceptor in the intracellular. L-proline:(acceptor) oxidoreductase (EC 1.5.99.8), encoded by putA [Daci_5941] or proC [Daci_1017] or MetaCyc_GHK3_6025_MONOMER.
- H(+) + 2 H2O + 2 L-citrulline zwitterion + 2 nitric oxide + NADP(+) <-> 2 H(+) + 2 N(omega)-hydroxyarginine + 2 dioxygen + NADPH in the intracellular. N-(omega)-Hydroxyarginine,NADPH:oxygen oxidoreductase (nitric-oxide-forming) (EC 1.14.13.165, 1.14.13.39), encoded by MetaCyc_GHK3_537_MONOMER or MetaCyc_GHK3_3379_MONOMER or MetaCyc_GHK3_4095_MONOMER or MetaCyc_GHK3_5128_MONOMER.
- H(+) + dioxygen + NADPH + L-argininium(1+) <-> H(+) + N(omega)-hydroxyarginine + H2O + NADP(+) in the intracellular. L-Arginine,NADPH:oxygen oxidoreductase (N-(omega)-hydroxyarginine-forming) (EC 1.14.13.165, 1.14.13.39), encoded by MetaCyc_GHK3_537_MONOMER or MetaCyc_GHK3_3379_MONOMER or MetaCyc_GHK3_4095_MONOMER or MetaCyc_GHK3_5128_MONOMER.
- 4 H2O + 2 L-citrulline zwitterion + 2 nitric oxide + 3 NADP(+) <-> H(+) + 4 dioxygen + 3 NADPH + 2 L-argininium(1+) in the intracellular. L-Arginine,NADPH:oxygen oxidoreductase (nitric-oxide-forming) (EC 1.14.13.165, 1.14.13.39), encoded by MetaCyc_GHK3_537_MONOMER or MetaCyc_GHK3_3379_MONOMER or MetaCyc_GHK3_4095_MONOMER or MetaCyc_GHK3_5128_MONOMER.
- L-argininium(1+) + fumarate(2-) <-> (N(omega)-L-arginino)succinate(1-) in the intracellular. 2-(Nomega-L-arginino)succinate arginine-lyase (fumarate-forming) (EC 4.3.2.1), encoded by argH [Daci_5316] or MetaCyc_GHK3_5392_MONOMER.
- H(+) + diphosphate(3-) + AMP + (N(omega)-L-arginino)succinate(1-) <-> L-citrulline zwitterion + ATP + L-aspartate(1-) in the intracellular. L-Citrulline:L-aspartate ligase (AMP-forming) (EC 6.3.4.5), encoded by argG [Daci_4776] or MetaCyc_GHK3_4843_MONOMER.
- H2O + N-acetyl-L-citrullinate <-> L-citrulline zwitterion + acetate in the intracellular. N-acetyl-L-citrulline amidohydrolase (EC 3.5.1.16, 3.5.1.-), encoded by argE [Daci_0239] or MetaCyc_GHK3_239_MONOMER.
- H(+) + L-citrulline zwitterion + phosphate <-> L-ornithinium(1+) + carbamoyl phosphate(2-) in the intracellular. Carbamoyl-phosphate:L-ornithine carbamoyltransferase (EC 2.1.3.3), encoded by MetaCyc_GHK3_2204_MONOMER.
- succinate(2-) + L-glutamate <-> N-(3-carboxylatopropanoyl)-L-glutamate(3-) + H2O in the intracellular. N-succinyl-L-glutamate amidohydrolase (EC 3.5.1.96), encoded by MetaCyc_GHK3_839_MONOMER.
- ATP + N-acetyl-L-glutamate(2-) <-> N-acetyl-L-gamma-glutamyl phosphate(3-) + ADP in the intracellular. ATP:N-acetyl-L-glutamate 5-phosphotransferase (EC 2.7.2.8), encoded by argB [Daci_1321] or MetaCyc_GHK3_1340_MONOMER.
- creatinine + H2O <-> creatine zwitterion in the intracellular. Creatinine amidohydrolase (EC 3.5.2.10), encoded by DACI_RS02990 [Daci_0589] or MetaCyc_GHK3_596_MONOMER.

Subsystem: Arginine and proline metabolism